Core_model_1_0_0_alpha (Subasree514/Flux_Simulations): pentose phosphate pathway (partial)
Organism: an organism or community that the file does not name
4 reactions.

reaction | equation | compartment | EC | gene rule | PMID
RIBULP3EPIM-RXN:ribulose phosphate 3-epimerase | RIBULOSE-5P ⇌ XYLULOSE-5-PHOSPHATE | cytoplasm | 5.1.3.1 | - | -
RIBULP3EPIM-RXN:ribulose phosphate 3-epimerase | RIBULOSE-5P ⇌ XYLULOSE-5-PHOSPHATE | plastid | 5.1.3.1 | - | -
1TRANSKETO-RXN:Transketolase | Glyceraldehyde3-phosphate + D-SEDOHEPTULOSE-7-P ⇌ XYLULOSE-5-PHOSPHATE + RIBOSE_5P | plastid | 2.2.1.1 | - | -
2TRANSKETO-RXN:Transketolase | XYLULOSE-5-PHOSPHATE + ERYTHROSE-4P ⇌ FRUCTOSE-6P + Glyceraldehyde3-phosphate | plastid | 2.2.1.1 | - | -